# Metabolic pathways - Idiomarina sp. X4 (part 1 of 7)
KEGG pathway idi01100
Organism: Idiomarina sp. X4 (Prokaryotes > Bacteria > other Gammaproteobacteria > Idiomarina)
Projected from a reference pathway through KEGG orthologs, so not all of it need apply to this organism.
Class: Pathway map

Fatty acid biosynthesis, elongation (module M00083, complete in this genome)
Step 1: Acetyl-[acyl-carrier protein] + Malonyl-[acyl-carrier protein] <=> Acetoacetyl-[acp]. Acetyl-[acyl-carrier protein] + Malonyl-[acyl-carrier protein] <=> Acetoacetyl-[acp] + CO2 + Acyl-carrier protein (R04355, EC 2.3.1.179, 2.3.1.41). Catalysed by 3-oxoacyl-[acyl-carrier-protein] synthase I: CWC33_01370, CWC33_05060; 3-oxoacyl-[acyl-carrier-protein] synthase II: CWC33_05045.
Step 2: Acetoacetyl-[acp] <=> (3R)-3-Hydroxybutanoyl-[acyl-carrier protein]. (3R)-3-Hydroxybutanoyl-[acyl-carrier protein] + NADP+ <=> Acetoacetyl-[acp] + NADPH + H+ (R04533, EC 1.1.1.100). Catalysed by 3-oxoacyl-[acyl-carrier protein] reductase: fabG (CWC33_00515), CWC33_05050, CWC33_10415, fabG (CWC33_11635).
Step 3: (3R)-3-Hydroxybutanoyl-[acyl-carrier protein] <=> But-2-enoyl-[acyl-carrier protein]. (3R)-3-Hydroxybutanoyl-[acyl-carrier protein] <=> But-2-enoyl-[acyl-carrier protein] + H2O (R04428, EC 4.2.1.59). Catalysed by 3-hydroxyacyl-[acyl-carrier protein] dehydratase / trans-2-decenoyl-[acyl-carrier protein] isomerase: CWC33_11900; 3-hydroxyacyl-[acyl-carrier-protein] dehydratase: fabZ (CWC33_00350).
Step 4: But-2-enoyl-[acyl-carrier protein] <=> Butyryl-[acp]. Butyryl-[acp] + NAD+ <=> But-2-enoyl-[acyl-carrier protein] + NADH + H+ (R04429, EC 1.3.1.9). Catalysed by enoyl-[acyl-carrier protein] reductase / trans-2-enoyl-CoA reductase (NAD+): CWC33_01520.
Step 5: Butyryl-[acp] + Malonyl-[acyl-carrier protein] <=> 3-Oxohexanoyl-[acp]. Butyryl-[acp] + Malonyl-[acyl-carrier protein] <=> 3-Oxohexanoyl-[acp] + CO2 + Acyl-carrier protein (R04952, EC 2.3.1.179, 2.3.1.41). Catalysed by 3-oxoacyl-[acyl-carrier-protein] synthase I: CWC33_01370, CWC33_05060; 3-oxoacyl-[acyl-carrier-protein] synthase II: CWC33_05045.
Step 6: 3-Oxohexanoyl-[acp] <=> (3R)-3-Hydroxyhexanoyl-[acyl-carrier protein]. (3R)-3-Hydroxyhexanoyl-[acyl-carrier protein] + NADP+ <=> 3-Oxohexanoyl-[acp] + NADPH + H+ (R04953, EC 1.1.1.100). Catalysed by 3-oxoacyl-[acyl-carrier protein] reductase: fabG, CWC33_05050, CWC33_10415.
Step 7: (3R)-3-Hydroxyhexanoyl-[acyl-carrier protein] <=> trans-Hex-2-enoyl-[acp]. (3R)-3-Hydroxyhexanoyl-[acyl-carrier protein] <=> trans-Hex-2-enoyl-[acp] + H2O (R04954, EC 4.2.1.59). Catalysed by 3-hydroxyacyl-[acyl-carrier protein] dehydratase / trans-2-decenoyl-[acyl-carrier protein] isomerase: CWC33_11900; 3-hydroxyacyl-[acyl-carrier-protein] dehydratase: fabZ.
Step 8: trans-Hex-2-enoyl-[acp] <=> Hexanoyl-[acp]. Hexanoyl-[acp] + NAD+ <=> trans-Hex-2-enoyl-[acp] + NADH + H+ (R04955, EC 1.3.1.9). Catalysed by enoyl-[acyl-carrier protein] reductase / trans-2-enoyl-CoA reductase (NAD+): CWC33_01520.
Step 9: Hexanoyl-[acp] + Malonyl-[acyl-carrier protein] <=> 3-Oxooctanoyl-[acp]. Hexanoyl-[acp] + Malonyl-[acyl-carrier protein] <=> 3-Oxooctanoyl-[acp] + CO2 + Acyl-carrier protein (R04957, EC 2.3.1.179, 2.3.1.41). Catalysed by 3-oxoacyl-[acyl-carrier-protein] synthase I: CWC33_01370, CWC33_05060; 3-oxoacyl-[acyl-carrier-protein] synthase II: CWC33_05045.
Step 10: 3-Oxooctanoyl-[acp] <=> (3R)-3-Hydroxyoctanoyl-[acyl-carrier protein]. (3R)-3-Hydroxyoctanoyl-[acyl-carrier protein] + NADP+ <=> 3-Oxooctanoyl-[acp] + NADPH + H+ (R04536, EC 1.1.1.100). Catalysed by 3-oxoacyl-[acyl-carrier protein] reductase: fabG, CWC33_05050, CWC33_10415.
Step 11: (3R)-3-Hydroxyoctanoyl-[acyl-carrier protein] <=> trans-Oct-2-enoyl-[acp]. (3R)-3-Hydroxyoctanoyl-[acyl-carrier protein] <=> trans-Oct-2-enoyl-[acp] + H2O (R04537, EC 4.2.1.59). Catalysed by 3-hydroxyacyl-[acyl-carrier protein] dehydratase / trans-2-decenoyl-[acyl-carrier protein] isomerase: CWC33_11900; 3-hydroxyacyl-[acyl-carrier-protein] dehydratase: fabZ.
Step 12: trans-Oct-2-enoyl-[acp] <=> Octanoyl-[acp]. Octanoyl-[acp] + NAD+ <=> trans-Oct-2-enoyl-[acp] + NADH + H+ (R04958, EC 1.3.1.9). Catalysed by enoyl-[acyl-carrier protein] reductase / trans-2-enoyl-CoA reductase (NAD+): CWC33_01520.
Step 13: Octanoyl-[acp] + Malonyl-[acyl-carrier protein] <=> 3-Oxodecanoyl-[acp]. Octanoyl-[acp] + Malonyl-[acyl-carrier protein] <=> 3-Oxodecanoyl-[acp] + CO2 + Acyl-carrier protein (R04960, EC 2.3.1.179, 2.3.1.41). Catalysed by 3-oxoacyl-[acyl-carrier-protein] synthase I: CWC33_01370, CWC33_05060; 3-oxoacyl-[acyl-carrier-protein] synthase II: CWC33_05045.
Step 14: 3-Oxodecanoyl-[acp] <=> (3R)-3-Hydroxydecanoyl-[acyl-carrier protein]. (3R)-3-Hydroxydecanoyl-[acyl-carrier protein] + NADP+ <=> 3-Oxodecanoyl-[acp] + NADPH (R04534, EC 1.1.1.100). Catalysed by 3-oxoacyl-[acyl-carrier protein] reductase: fabG, CWC33_05050, CWC33_10415.
Step 15: (3R)-3-Hydroxydecanoyl-[acyl-carrier protein] <=> trans-Dec-2-enoyl-[acp]. (3R)-3-Hydroxydecanoyl-[acyl-carrier protein] <=> trans-Dec-2-enoyl-[acp] + H2O (R04535, EC 4.2.1.59). Catalysed by 3-hydroxyacyl-[acyl-carrier protein] dehydratase / trans-2-decenoyl-[acyl-carrier protein] isomerase: CWC33_11900; 3-hydroxyacyl-[acyl-carrier-protein] dehydratase: fabZ.
Step 16: trans-Dec-2-enoyl-[acp] <=> Decanoyl-[acp]. Decanoyl-[acp] + NAD+ <=> trans-Dec-2-enoyl-[acp] + NADH + H+ (R04961, EC 1.3.1.9). Catalysed by enoyl-[acyl-carrier protein] reductase / trans-2-enoyl-CoA reductase (NAD+): CWC33_01520.
Step 17: Decanoyl-[acp] + Malonyl-[acyl-carrier protein] <=> 3-Oxododecanoyl-[acp]. Decanoyl-[acp] + Malonyl-[acyl-carrier protein] <=> 3-Oxododecanoyl-[acp] + CO2 + Acyl-carrier protein (R04963, EC 2.3.1.179, 2.3.1.41). Catalysed by 3-oxoacyl-[acyl-carrier-protein] synthase I: CWC33_01370, CWC33_05060; 3-oxoacyl-[acyl-carrier-protein] synthase II: CWC33_05045.
Step 18: 3-Oxododecanoyl-[acp] <=> (3R)-3-Hydroxydodecanoyl-[acyl-carrier protein]. (3R)-3-Hydroxydodecanoyl-[acyl-carrier protein] + NADP+ <=> 3-Oxododecanoyl-[acp] + NADPH + H+ (R04964, EC 1.1.1.100). Catalysed by 3-oxoacyl-[acyl-carrier protein] reductase: fabG, CWC33_05050, CWC33_10415.
Step 19: (3R)-3-Hydroxydodecanoyl-[acyl-carrier protein] <=> trans-Dodec-2-enoyl-[acp]. (3R)-3-Hydroxydodecanoyl-[acyl-carrier protein] <=> trans-Dodec-2-enoyl-[acp] + H2O (R04965, EC 4.2.1.59). Catalysed by 3-hydroxyacyl-[acyl-carrier protein] dehydratase / trans-2-decenoyl-[acyl-carrier protein] isomerase: CWC33_11900; 3-hydroxyacyl-[acyl-carrier-protein] dehydratase: fabZ.
Step 20: trans-Dodec-2-enoyl-[acp] <=> Dodecanoyl-[acyl-carrier protein]. Dodecanoyl-[acyl-carrier protein] + NAD+ <=> trans-Dodec-2-enoyl-[acp] + NADH + H+ (R04724, EC 1.3.1.9). Catalysed by enoyl-[acyl-carrier protein] reductase / trans-2-enoyl-CoA reductase (NAD+): CWC33_01520.
Step 21: Dodecanoyl-[acyl-carrier protein] + Malonyl-[acyl-carrier protein] <=> 3-Oxotetradecanoyl-[acp]. Dodecanoyl-[acyl-carrier protein] + Malonyl-[acyl-carrier protein] <=> 3-Oxotetradecanoyl-[acp] + CO2 + Acyl-carrier protein (R04726, EC 2.3.1.179, 2.3.1.41). Catalysed by 3-oxoacyl-[acyl-carrier-protein] synthase I: CWC33_01370, CWC33_05060; 3-oxoacyl-[acyl-carrier-protein] synthase II: CWC33_05045.
Step 22: 3-Oxotetradecanoyl-[acp] <=> (3R)-3-Hydroxytetradecanoyl-[acyl-carrier protein]. (3R)-3-Hydroxytetradecanoyl-[acyl-carrier protein] + NADP+ <=> 3-Oxotetradecanoyl-[acp] + NADPH + H+ (R04566, EC 1.1.1.100). Catalysed by 3-oxoacyl-[acyl-carrier protein] reductase: fabG, CWC33_05050, CWC33_10415.
Step 23: (3R)-3-Hydroxytetradecanoyl-[acyl-carrier protein] <=> trans-Tetradec-2-enoyl-[acp]. (3R)-3-Hydroxytetradecanoyl-[acyl-carrier protein] <=> trans-Tetradec-2-enoyl-[acp] + H2O (R04568, EC 4.2.1.59). Catalysed by 3-hydroxyacyl-[acyl-carrier protein] dehydratase / trans-2-decenoyl-[acyl-carrier protein] isomerase: CWC33_11900; 3-hydroxyacyl-[acyl-carrier-protein] dehydratase: fabZ.
Step 24: trans-Tetradec-2-enoyl-[acp] <=> Tetradecanoyl-[acp]. Tetradecanoyl-[acp] + NAD+ <=> trans-Tetradec-2-enoyl-[acp] + NADH + H+ (R04966, EC 1.3.1.9). Catalysed by enoyl-[acyl-carrier protein] reductase / trans-2-enoyl-CoA reductase (NAD+): CWC33_01520.
Step 25: Tetradecanoyl-[acp] + Malonyl-[acyl-carrier protein] <=> 3-Oxohexadecanoyl-[acp]. Tetradecanoyl-[acp] + Malonyl-[acyl-carrier protein] <=> 3-Oxohexadecanoyl-[acp] + CO2 + Acyl-carrier protein (R04968, EC 2.3.1.179, 2.3.1.41). Catalysed by 3-oxoacyl-[acyl-carrier-protein] synthase I: CWC33_01370, CWC33_05060; 3-oxoacyl-[acyl-carrier-protein] synthase II: CWC33_05045.
Step 26: 3-Oxohexadecanoyl-[acp] <=> (3R)-3-Hydroxypalmitoyl-[acyl-carrier protein]. (3R)-3-Hydroxypalmitoyl-[acyl-carrier protein] + NADP+ <=> 3-Oxohexadecanoyl-[acp] + NADPH + H+ (R04543, EC 1.1.1.100). Catalysed by 3-oxoacyl-[acyl-carrier protein] reductase: fabG, CWC33_05050, CWC33_10415.
Step 27: (3R)-3-Hydroxypalmitoyl-[acyl-carrier protein] <=> trans-Hexadec-2-enoyl-[acp]. (3R)-3-Hydroxypalmitoyl-[acyl-carrier protein] <=> trans-Hexadec-2-enoyl-[acp] + H2O (R04544, EC 4.2.1.59). Catalysed by 3-hydroxyacyl-[acyl-carrier protein] dehydratase / trans-2-decenoyl-[acyl-carrier protein] isomerase: CWC33_11900; 3-hydroxyacyl-[acyl-carrier-protein] dehydratase: fabZ.
Step 28: trans-Hexadec-2-enoyl-[acp] <=> Hexadecanoyl-[acp]. Hexadecanoyl-[acp] + NAD+ <=> trans-Hexadec-2-enoyl-[acp] + NADH + H+ (R04969, EC 1.3.1.9). Catalysed by enoyl-[acyl-carrier protein] reductase / trans-2-enoyl-CoA reductase (NAD+): CWC33_01520.

beta-Oxidation (module M00087, complete in this genome)
Step 1: Palmitoyl-CoA <=> trans-Hexadec-2-enoyl-CoA. Palmitoyl-CoA + FAD <=> trans-Hexadec-2-enoyl-CoA + FADH2 (R01279, EC 1.3.8.7, 1.3.99.-). Catalysed by acyl-CoA dehydrogenase: CWC33_10930; acyl-CoA dehydrogenase: CWC33_00795, fadE (CWC33_10245).
Step 2: trans-Hexadec-2-enoyl-CoA <=> (S)-3-Hydroxyhexadecanoyl-CoA. (S)-3-Hydroxyhexadecanoyl-CoA <=> trans-Hexadec-2-enoyl-CoA + H2O (R04738, EC 4.2.1.17). Catalysed by 3-hydroxyacyl-CoA dehydrogenase / enoyl-CoA hydratase / 3-hydroxybutyryl-CoA epimerase: CWC33_01210; 3-hydroxyacyl-CoA dehydrogenase / enoyl-CoA hydratase / 3-hydroxybutyryl-CoA epimerase / enoyl-CoA isomerase: CWC33_05445.
Step 3: (S)-3-Hydroxyhexadecanoyl-CoA <=> 3-Oxopalmitoyl-CoA. (S)-3-Hydroxyhexadecanoyl-CoA + NAD+ <=> 3-Oxopalmitoyl-CoA + NADH + H+ (R04737, EC 1.1.1.35). Catalysed by 3-hydroxyacyl-CoA dehydrogenase / enoyl-CoA hydratase / 3-hydroxybutyryl-CoA epimerase: CWC33_01210; 3-hydroxyacyl-CoA dehydrogenase / enoyl-CoA hydratase / 3-hydroxybutyryl-CoA epimerase / enoyl-CoA isomerase: CWC33_05445.
Step 4: 3-Oxopalmitoyl-CoA <=> Tetradecanoyl-CoA + Acetyl-CoA. Tetradecanoyl-CoA + Acetyl-CoA <=> CoA + 3-Oxopalmitoyl-CoA (R03991, EC 2.3.1.16). Catalysed by acetyl-CoA acyltransferase: fadI (CWC33_01215), CWC33_05450.
Step 5: Tetradecanoyl-CoA <=> trans-Tetradec-2-enoyl-CoA. Tetradecanoyl-CoA + FAD <=> trans-Tetradec-2-enoyl-CoA + FADH2 (R03990, EC 1.3.8.7, 1.3.99.-). Catalysed by acyl-CoA dehydrogenase: CWC33_10930; acyl-CoA dehydrogenase: CWC33_00795, fadE.
Step 6: trans-Tetradec-2-enoyl-CoA <=> (S)-3-Hydroxytetradecanoyl-CoA. (S)-3-Hydroxytetradecanoyl-CoA <=> trans-Tetradec-2-enoyl-CoA + H2O (R04740, EC 4.2.1.17). Catalysed by 3-hydroxyacyl-CoA dehydrogenase / enoyl-CoA hydratase / 3-hydroxybutyryl-CoA epimerase: CWC33_01210; 3-hydroxyacyl-CoA dehydrogenase / enoyl-CoA hydratase / 3-hydroxybutyryl-CoA epimerase / enoyl-CoA isomerase: CWC33_05445.
Step 7: (S)-3-Hydroxytetradecanoyl-CoA <=> 3-Oxotetradecanoyl-CoA. (S)-3-Hydroxytetradecanoyl-CoA + NAD+ <=> 3-Oxotetradecanoyl-CoA + NADH (R04739, EC 1.1.1.35). Catalysed by 3-hydroxyacyl-CoA dehydrogenase / enoyl-CoA hydratase / 3-hydroxybutyryl-CoA epimerase: CWC33_01210; 3-hydroxyacyl-CoA dehydrogenase / enoyl-CoA hydratase / 3-hydroxybutyryl-CoA epimerase / enoyl-CoA isomerase: CWC33_05445.
Step 8: 3-Oxotetradecanoyl-CoA <=> Lauroyl-CoA + Acetyl-CoA. Lauroyl-CoA + Acetyl-CoA <=> CoA + 3-Oxotetradecanoyl-CoA (R03858, EC 2.3.1.16). Catalysed by acetyl-CoA acyltransferase: fadI, CWC33_05450.
Step 9: Lauroyl-CoA <=> 2-trans-Dodecenoyl-CoA. Lauroyl-CoA + FAD <=> 2-trans-Dodecenoyl-CoA + FADH2 (R03857, EC 1.3.8.7, 1.3.99.-). Catalysed by acyl-CoA dehydrogenase: CWC33_10930; acyl-CoA dehydrogenase: CWC33_00795, fadE.
Step 10: 2-trans-Dodecenoyl-CoA <=> (S)-3-Hydroxydodecanoyl-CoA. (S)-3-Hydroxydodecanoyl-CoA <=> 2-trans-Dodecenoyl-CoA + H2O (R04170, EC 4.2.1.17). Catalysed by 3-hydroxyacyl-CoA dehydrogenase / enoyl-CoA hydratase / 3-hydroxybutyryl-CoA epimerase: CWC33_01210; 3-hydroxyacyl-CoA dehydrogenase / enoyl-CoA hydratase / 3-hydroxybutyryl-CoA epimerase / enoyl-CoA isomerase: CWC33_05445.
Step 11: (S)-3-Hydroxydodecanoyl-CoA <=> 3-Oxododecanoyl-CoA. (S)-3-Hydroxydodecanoyl-CoA + NAD+ <=> 3-Oxododecanoyl-CoA + NADH + H+ (R04741, EC 1.1.1.35). Catalysed by 3-hydroxyacyl-CoA dehydrogenase / enoyl-CoA hydratase / 3-hydroxybutyryl-CoA epimerase: CWC33_01210; 3-hydroxyacyl-CoA dehydrogenase / enoyl-CoA hydratase / 3-hydroxybutyryl-CoA epimerase / enoyl-CoA isomerase: CWC33_05445.
Step 12: 3-Oxododecanoyl-CoA <=> Decanoyl-CoA + Acetyl-CoA. Decanoyl-CoA + Acetyl-CoA <=> CoA + 3-Oxododecanoyl-CoA (R04742, EC 2.3.1.16). Catalysed by acetyl-CoA acyltransferase: fadI, CWC33_05450.
Step 13: Decanoyl-CoA <=> trans-Dec-2-enoyl-CoA. Decanoyl-CoA + FAD <=> trans-Dec-2-enoyl-CoA + FADH2 (R04754, EC 1.3.8.7, 1.3.99.-). Catalysed by acyl-CoA dehydrogenase: CWC33_10930; acyl-CoA dehydrogenase: CWC33_00795, fadE.
Step 14: trans-Dec-2-enoyl-CoA <=> (S)-Hydroxydecanoyl-CoA. (S)-Hydroxydecanoyl-CoA <=> trans-Dec-2-enoyl-CoA + H2O (R04744, EC 4.2.1.17). Catalysed by 3-hydroxyacyl-CoA dehydrogenase / enoyl-CoA hydratase / 3-hydroxybutyryl-CoA epimerase: CWC33_01210; 3-hydroxyacyl-CoA dehydrogenase / enoyl-CoA hydratase / 3-hydroxybutyryl-CoA epimerase / enoyl-CoA isomerase: CWC33_05445.
Step 15: (S)-Hydroxydecanoyl-CoA <=> 3-Oxodecanoyl-CoA. Reaction R04743. No gene is listed for this step.
Step 16: 3-Oxodecanoyl-CoA <=> Octanoyl-CoA + Acetyl-CoA. Octanoyl-CoA + Acetyl-CoA <=> CoA + 3-Oxodecanoyl-CoA (R03778, EC 2.3.1.16). Catalysed by acetyl-CoA acyltransferase: fadI, CWC33_05450.
Step 17: Octanoyl-CoA <=> trans-Oct-2-enoyl-CoA. Octanoyl-CoA + FAD <=> trans-Oct-2-enoyl-CoA + FADH2 (R03777, EC 1.3.8.7, 1.3.99.-). Catalysed by acyl-CoA dehydrogenase: CWC33_10930; acyl-CoA dehydrogenase: CWC33_00795, fadE.
Step 18: trans-Oct-2-enoyl-CoA <=> (S)-3-Hydroxyoctanoyl-CoA. (S)-3-Hydroxyoctanoyl-CoA <=> trans-Oct-2-enoyl-CoA + H2O (R04746, EC 4.2.1.17). Catalysed by 3-hydroxyacyl-CoA dehydrogenase / enoyl-CoA hydratase / 3-hydroxybutyryl-CoA epimerase: CWC33_01210; 3-hydroxyacyl-CoA dehydrogenase / enoyl-CoA hydratase / 3-hydroxybutyryl-CoA epimerase / enoyl-CoA isomerase: CWC33_05445.
Step 19: (S)-3-Hydroxyoctanoyl-CoA <=> 3-Oxooctanoyl-CoA. (S)-3-Hydroxyoctanoyl-CoA + NAD+ <=> 3-Oxooctanoyl-CoA + NADH + H+ (R04745, EC 1.1.1.35). Catalysed by 3-hydroxyacyl-CoA dehydrogenase / enoyl-CoA hydratase / 3-hydroxybutyryl-CoA epimerase: CWC33_01210; 3-hydroxyacyl-CoA dehydrogenase / enoyl-CoA hydratase / 3-hydroxybutyryl-CoA epimerase / enoyl-CoA isomerase: CWC33_05445.
Step 20: 3-Oxooctanoyl-CoA <=> Hexanoyl-CoA + Acetyl-CoA. Hexanoyl-CoA + Acetyl-CoA <=> CoA + 3-Oxooctanoyl-CoA (R04747, EC 2.3.1.16). Catalysed by acetyl-CoA acyltransferase: fadI, CWC33_05450.
Step 21: Hexanoyl-CoA <=> trans-Hex-2-enoyl-CoA. Hexanoyl-CoA + FAD <=> trans-Hex-2-enoyl-CoA + FADH2 (R04751, EC 1.3.8.7, 1.3.99.-). Catalysed by acyl-CoA dehydrogenase: CWC33_10930; acyl-CoA dehydrogenase: CWC33_00795, fadE.
Step 22: trans-Hex-2-enoyl-CoA <=> (S)-Hydroxyhexanoyl-CoA. (S)-Hydroxyhexanoyl-CoA <=> trans-Hex-2-enoyl-CoA + H2O (R04749, EC 4.2.1.17). Catalysed by 3-hydroxyacyl-CoA dehydrogenase / enoyl-CoA hydratase / 3-hydroxybutyryl-CoA epimerase: CWC33_01210; 3-hydroxyacyl-CoA dehydrogenase / enoyl-CoA hydratase / 3-hydroxybutyryl-CoA epimerase / enoyl-CoA isomerase: CWC33_05445.
Step 23: (S)-Hydroxyhexanoyl-CoA <=> 3-Oxohexanoyl-CoA. (S)-Hydroxyhexanoyl-CoA + NAD+ <=> 3-Oxohexanoyl-CoA + NADH + H+ (R04748, EC 1.1.1.35). Catalysed by 3-hydroxyacyl-CoA dehydrogenase / enoyl-CoA hydratase / 3-hydroxybutyryl-CoA epimerase: CWC33_01210; 3-hydroxyacyl-CoA dehydrogenase / enoyl-CoA hydratase / 3-hydroxybutyryl-CoA epimerase / enoyl-CoA isomerase: CWC33_05445.
Step 24: 3-Oxohexanoyl-CoA <=> Butanoyl-CoA + Acetyl-CoA. Acetyl-CoA + Butanoyl-CoA <=> CoA + 3-Oxohexanoyl-CoA (R01177, EC 2.3.1.16, 2.3.1.9). Catalysed by acetyl-CoA C-acetyltransferase: CWC33_00545; acetyl-CoA acyltransferase: fadI, CWC33_05450.
Step 25: Butanoyl-CoA <=> Crotonoyl-CoA. Butanoyl-CoA + FAD <=> FADH2 + Crotonoyl-CoA (R01175, EC 1.3.8.7, 1.3.99.-). Catalysed by acyl-CoA dehydrogenase: CWC33_10930; acyl-CoA dehydrogenase: CWC33_00795, fadE.
Step 26: Crotonoyl-CoA <=> (S)-3-Hydroxybutanoyl-CoA. (S)-3-Hydroxybutanoyl-CoA <=> Crotonoyl-CoA + H2O (R03026, EC 4.2.1.17). Catalysed by 3-hydroxyacyl-CoA dehydrogenase / enoyl-CoA hydratase / 3-hydroxybutyryl-CoA epimerase: CWC33_01210; 3-hydroxyacyl-CoA dehydrogenase / enoyl-CoA hydratase / 3-hydroxybutyryl-CoA epimerase / enoyl-CoA isomerase: CWC33_05445.
Step 27: (S)-3-Hydroxybutanoyl-CoA <=> Acetoacetyl-CoA. (S)-3-Hydroxybutanoyl-CoA + NAD+ <=> Acetoacetyl-CoA + NADH + H+ (R01975, EC 1.1.1.35). Catalysed by 3-hydroxyacyl-CoA dehydrogenase / enoyl-CoA hydratase / 3-hydroxybutyryl-CoA epimerase: CWC33_01210; 3-hydroxyacyl-CoA dehydrogenase / enoyl-CoA hydratase / 3-hydroxybutyryl-CoA epimerase / enoyl-CoA isomerase: CWC33_05445.
Step 28: Acetoacetyl-CoA <=> Acetyl-CoA. 2 Acetyl-CoA <=> CoA + Acetoacetyl-CoA (R00238, EC 2.3.1.16, 2.3.1.9). Catalysed by acetyl-CoA C-acetyltransferase: CWC33_00545; acetyl-CoA acyltransferase: fadI, CWC33_05450.

Citrate cycle (TCA cycle, Krebs cycle) (module M00009, complete in this genome)
Step 1: Acetyl-CoA + Oxaloacetate <=> Citrate. Citrate + CoA <=> Acetyl-CoA + H2O + Oxaloacetate (R00351, EC 2.3.3.1, 2.3.3.5). Catalysed by citrate synthase: gltA (CWC33_10720); 2-methylcitrate synthase: CWC33_11225.
Step 2: Citrate <=> Isocitrate. Citrate <=> cis-Aconitate + H2O (R01325, EC 4.2.1.3). Catalysed by aconitate hydratase: acnA (CWC33_10600); aconitate hydratase 2 / 2-methylisocitrate dehydratase: acnB (CWC33_03350). Then: Isocitrate <=> cis-Aconitate + H2O (R01900, EC 4.2.1.3). Catalysed by aconitate hydratase: acnA; aconitate hydratase 2 / 2-methylisocitrate dehydratase: acnB. Alternatively: Citrate <=> Isocitrate (R01324, EC 4.2.1.3). Catalysed by aconitate hydratase: acnA; aconitate hydratase 2 / 2-methylisocitrate dehydratase: acnB.
Step 3: Isocitrate <=> 2-Oxoglutarate. Isocitrate + NADP+ <=> Oxalosuccinate + NADPH + H+ (R01899, EC 1.1.1.42). Catalysed by isocitrate dehydrogenase: CWC33_11190. Then: Oxalosuccinate <=> 2-Oxoglutarate + CO2 (R00268, EC 1.1.1.42). Catalysed by isocitrate dehydrogenase: CWC33_11190. Alternatively: Isocitrate + NADP+ <=> 2-Oxoglutarate + CO2 + NADPH + H+ (R00267, EC 1.1.1.42). Catalysed by isocitrate dehydrogenase: CWC33_11190. Alternatively: Isocitrate + NAD+ <=> 2-Oxoglutarate + CO2 + NADH + H+ (R00709, EC 1.1.1.41). Catalysed by isocitrate dehydrogenase (NAD+): CWC33_00490.
Step 4: 2-Oxoglutarate + Enzyme N6-(lipoyl)lysine => [Dihydrolipoyllysine-residue succinyltransferase] S-succinyldihydrolipoyllysine. 2-Oxoglutarate + Thiamin diphosphate <=> 3-Carboxy-1-hydroxypropyl-ThPP + CO2 (R00621, EC 1.2.4.2). Catalysed by 2-oxoglutarate dehydrogenase E1 component: CWC33_10745. Then: 3-Carboxy-1-hydroxypropyl-ThPP + Enzyme N6-(lipoyl)lysine <=> [Dihydrolipoyllysine-residue succinyltransferase] S-succinyldihydrolipoyllysine + Thiamin diphosphate (R03316, EC 1.2.4.2). Catalysed by 2-oxoglutarate dehydrogenase E1 component: CWC33_10745. Alternatively: 2-Oxoglutarate + Enzyme N6-(lipoyl)lysine <=> [Dihydrolipoyllysine-residue succinyltransferase] S-succinyldihydrolipoyllysine + CO2 (R01700, EC 1.2.4.2). Catalysed by 2-oxoglutarate dehydrogenase E1 component: CWC33_10745.
Step 5: [Dihydrolipoyllysine-residue succinyltransferase] S-succinyldihydrolipoyllysine => Succinyl-CoA + Enzyme N6-(dihydrolipoyl)lysine. Succinyl-CoA + Enzyme N6-(dihydrolipoyl)lysine <=> CoA + [Dihydrolipoyllysine-residue succinyltransferase] S-succinyldihydrolipoyllysine (R02570, EC 2.3.1.61). Catalysed by 2-oxoglutarate dehydrogenase E2 component (dihydrolipoamide succinyltransferase): CWC33_10750.
Step 6: Enzyme N6-(dihydrolipoyl)lysine <=> Enzyme N6-(lipoyl)lysine. Enzyme N6-(dihydrolipoyl)lysine + NAD+ <=> Enzyme N6-(lipoyl)lysine + NADH + H+ (R07618, EC 1.8.1.4). Catalysed by dihydrolipoyl dehydrogenase: lpdA (CWC33_03395).
Step 7: Succinyl-CoA <=> Succinate. ATP + Succinate + CoA <=> ADP + Orthophosphate + Succinyl-CoA (R00405, EC 6.2.1.5). Catalysed by succinyl-CoA synthetase alpha subunit: CWC33_10760; succinyl-CoA synthetase beta subunit: CWC33_10755.
Step 8: Succinate <=> Fumarate. Quinone + Succinate <=> Hydroquinone + Fumarate (R02164, EC 1.3.5.1). Catalysed by succinate dehydrogenase flavoprotein subunit: CWC33_10735; succinate dehydrogenase iron-sulfur subunit: sdhB (CWC33_10740); succinate dehydrogenase cytochrome b subunit: sdhC (CWC33_10725); succinate dehydrogenase membrane anchor subunit: sdhD (CWC33_10730).
Step 9: Fumarate <=> (S)-Malate. (S)-Malate <=> Fumarate + H2O (R01082, EC 4.2.1.2). Catalysed by fumarate hydratase, class I: CWC33_10030; fumarate hydratase, class II: aspA (CWC33_00895).
Step 10: (S)-Malate <=> Oxaloacetate. (S)-Malate + NAD+ <=> Oxaloacetate + NADH + H+ (R00342, EC 1.1.1.37). Catalysed by malate dehydrogenase: CWC33_03320.

Tetrahydrofolate biosynthesis, GTP => THF (module M00126, complete in this genome)
Step 1: GTP <=> Formamidopyrimidine nucleoside triphosphate. GTP + H2O <=> Formamidopyrimidine nucleoside triphosphate (R00428, EC 3.5.4.16). Catalysed by GTP cyclohydrolase IB: CWC33_03240.
Step 2: Formamidopyrimidine nucleoside triphosphate <=> 2,5-Diaminopyrimidine nucleoside triphosphate. Formamidopyrimidine nucleoside triphosphate + H2O <=> 2,5-Diaminopyrimidine nucleoside triphosphate + Formate (R05046, EC 3.5.4.16). Catalysed by GTP cyclohydrolase IB: CWC33_03240.
Step 3: 2,5-Diaminopyrimidine nucleoside triphosphate <=> 2,5-Diamino-6-(5'-triphosphoryl-3',4'-trihydroxy-2'-oxopentyl)-amino-4-oxopyrimidine (R05048, EC 3.5.4.16). Catalysed by GTP cyclohydrolase IB: CWC33_03240.
Step 4: 2,5-Diamino-6-(5'-triphosphoryl-3',4'-trihydroxy-2'-oxopentyl)-amino-4-oxopyrimidine <=> 7,8-Dihydroneopterin 3'-triphosphate. 7,8-Dihydroneopterin 3'-triphosphate + H2O <=> 2,5-Diamino-6-(5'-triphosphoryl-3',4'-trihydroxy-2'-oxopentyl)-amino-4-oxopyrimidine (R04639, EC 3.5.4.16). Catalysed by GTP cyclohydrolase IB: CWC33_03240.
Step 5: 7,8-Dihydroneopterin 3'-triphosphate <=> Dihydroneopterin phosphate. Reaction R04638. No gene is listed for this step.
Step 6: Dihydroneopterin phosphate <=> 7,8-Dihydroneopterin. Reaction R04621. No gene is listed for this step.
* Alternative to steps 5-6: 7,8-Dihydroneopterin 3'-triphosphate <=> 7,8-Dihydroneopterin. 7,8-Dihydroneopterin 3'-triphosphate + 3 H2O <=> 7,8-Dihydroneopterin + 3 Orthophosphate (R04620, EC 3.1.3.1). Catalysed by alkaline phosphatase: CWC33_08485; alkaline phosphatase D: CWC33_02820, CWC33_08670.
Step 7: 7,8-Dihydroneopterin <=> 6-(Hydroxymethyl)-7,8-dihydropterin. 7,8-Dihydroneopterin <=> Glycolaldehyde + 6-(Hydroxymethyl)-7,8-dihydropterin (R03504, EC 4.1.2.25). Catalysed by 7,8-dihydroneopterin aldolase/epimerase/oxygenase: folB (CWC33_08685).
Step 8: 6-(Hydroxymethyl)-7,8-dihydropterin <=> 6-Hydroxymethyl-7,8-dihydropterin diphosphate. ATP + 6-(Hydroxymethyl)-7,8-dihydropterin <=> AMP + 6-Hydroxymethyl-7,8-dihydropterin diphosphate (R03503, EC 2.7.6.3). Catalysed by 2-amino-4-hydroxy-6-hydroxymethyldihydropteridine diphosphokinase: folK (CWC33_07465), folK (CWC33_08690), folK (CWC33_10610).
Step 9: From the product of step 7: 6-(Hydroxymethyl)-7,8-dihydropterin <=> Dihydropteroate. 6-(Hydroxymethyl)-7,8-dihydropterin + 4-Aminobenzoate <=> Dihydropteroate + H2O (R03066, EC 2.5.1.15). Catalysed by dihydropteroate synthase: folP (CWC33_01115).
Step 10: From the product of step 8: 6-Hydroxymethyl-7,8-dihydropterin diphosphate <=> Dihydropteroate. 6-Hydroxymethyl-7,8-dihydropterin diphosphate + 4-Aminobenzoate <=> Diphosphate + Dihydropteroate (R03067, EC 2.5.1.15). Catalysed by dihydropteroate synthase: folP.
Step 11: Dihydropteroate <=> Dihydrofolate. ATP + Dihydropteroate + L-Glutamate <=> ADP + Orthophosphate + Dihydrofolate (R02237, EC 6.3.2.12, 6.3.2.17). Catalysed by dihydrofolate synthase / folylpolyglutamate synthase: CWC33_01340.
Step 12: Dihydrofolate <=> Tetrahydrofolate. Tetrahydrofolate + NAD+ <=> Dihydrofolate + NADH + H+ (R00936, EC 1.5.1.3). Catalysed by dihydrofolate reductase: CWC33_03295; dihydromonapterin reductase / dihydrofolate reductase: CWC33_10605. Alternatively: Tetrahydrofolate + NADP+ <=> Dihydrofolate + NADPH + H+ (R00939, EC 1.5.1.3). Catalysed by dihydrofolate reductase: CWC33_03295; dihydromonapterin reductase / dihydrofolate reductase: CWC33_10605.

De novo purine biosynthesis, PRPP + glutamine => IMP (module M00048, complete in this genome)
Step 1: 5-Phospho-alpha-D-ribose 1-diphosphate + L-Glutamine <=> 5-Phosphoribosylamine. 5-Phosphoribosylamine + Diphosphate + L-Glutamate <=> L-Glutamine + 5-Phospho-alpha-D-ribose 1-diphosphate + H2O (R01072, EC 2.4.2.14). Catalysed by amidophosphoribosyltransferase: CWC33_01325.
Step 2: 5-Phosphoribosylamine <=> 5'-Phosphoribosylglycinamide. ATP + 5-Phosphoribosylamine + Glycine <=> ADP + Orthophosphate + 5'-Phosphoribosylglycinamide (R04144, EC 6.3.4.13). Catalysed by phosphoribosylamine---glycine ligase: CWC33_07250.
Step 3: 5'-Phosphoribosylglycinamide <=> 5'-Phosphoribosyl-N-formylglycinamide. 10-Formyltetrahydrofolate + 5'-Phosphoribosylglycinamide <=> Tetrahydrofolate + 5'-Phosphoribosyl-N-formylglycinamide (R04325, EC 2.1.2.2). Catalysed by phosphoribosylglycinamide formyltransferase 1: CWC33_10255.
Step 4: 5'-Phosphoribosyl-N-formylglycinamide <=> 2-(Formamido)-N1-(5'-phosphoribosyl)acetamidine. ATP + 5'-Phosphoribosyl-N-formylglycinamide + L-Glutamine + H2O <=> ADP + Orthophosphate + 2-(Formamido)-N1-(5'-phosphoribosyl)acetamidine + L-Glutamate (R04463, EC 6.3.5.3). Catalysed by phosphoribosylformylglycinamidine synthase: CWC33_03035.
Step 5: 2-(Formamido)-N1-(5'-phosphoribosyl)acetamidine <=> Aminoimidazole ribotide. ATP + 2-(Formamido)-N1-(5'-phosphoribosyl)acetamidine <=> ADP + Orthophosphate + Aminoimidazole ribotide (R04208, EC 6.3.3.1). Catalysed by phosphoribosylformylglycinamidine cyclo-ligase: CWC33_10260.
Step 6: Aminoimidazole ribotide <=> 5-Carboxyamino-1-(5-phospho-D-ribosyl)imidazole. ATP + Aminoimidazole ribotide + HCO3- <=> ADP + Orthophosphate + 5-Carboxyamino-1-(5-phospho-D-ribosyl)imidazole (R07404, EC 6.3.4.18). Catalysed by 5-(carboxyamino)imidazole ribonucleotide synthase: CWC33_05315.
Step 7: 5-Carboxyamino-1-(5-phospho-D-ribosyl)imidazole <=> 1-(5-Phospho-D-ribosyl)-5-amino-4-imidazolecarboxylate (R07405, EC 5.4.99.18). Catalysed by 5-(carboxyamino)imidazole ribonucleotide mutase: purE (CWC33_05320).
Step 8: 1-(5-Phospho-D-ribosyl)-5-amino-4-imidazolecarboxylate <=> 1-(5'-Phosphoribosyl)-5-amino-4-(N-succinocarboxamide)-imidazole. ATP + 1-(5-Phospho-D-ribosyl)-5-amino-4-imidazolecarboxylate + L-Aspartate <=> ADP + Orthophosphate + 1-(5'-Phosphoribosyl)-5-amino-4-(N-succinocarboxamide)-imidazole (R04591, EC 6.3.2.6). Catalysed by phosphoribosylaminoimidazole-succinocarboxamide synthase: CWC33_11075.
Step 9: 1-(5'-Phosphoribosyl)-5-amino-4-(N-succinocarboxamide)-imidazole <=> 1-(5'-Phosphoribosyl)-5-amino-4-imidazolecarboxamide. 1-(5'-Phosphoribosyl)-5-amino-4-(N-succinocarboxamide)-imidazole <=> Fumarate + 1-(5'-Phosphoribosyl)-5-amino-4-imidazolecarboxamide (R04559, EC 4.3.2.2). Catalysed by adenylosuccinate lyase: CWC33_11775.
Step 10: 1-(5'-Phosphoribosyl)-5-amino-4-imidazolecarboxamide <=> 1-(5'-Phosphoribosyl)-5-formamido-4-imidazolecarboxamide. 10-Formyltetrahydrofolate + 1-(5'-Phosphoribosyl)-5-amino-4-imidazolecarboxamide <=> Tetrahydrofolate + 1-(5'-Phosphoribosyl)-5-formamido-4-imidazolecarboxamide (R04560, EC 2.1.2.3). Catalysed by phosphoribosylaminoimidazolecarboxamide formyltransferase / IMP cyclohydrolase: purH (CWC33_07260).
Step 11: 1-(5'-Phosphoribosyl)-5-formamido-4-imidazolecarboxamide <=> IMP. IMP + H2O <=> 1-(5'-Phosphoribosyl)-5-formamido-4-imidazolecarboxamide (R01127, EC 3.5.4.10). Catalysed by phosphoribosylaminoimidazolecarboxamide formyltransferase / IMP cyclohydrolase: purH.
